Heme synthesis in Streptococcus agalactiae BSU450
Subsystem of AGORA2 Streptococcus agalactiae BSU450, a genome-scale metabolic model of Streptococcus agalactiae BSU450, version 2.01. It holds 7 reactions and 1 gene.

- Fe2+ + Protoporphyrin → 2 H+ + Protoheme in the cytosol. Ferrochelatase, Cytosol, no gene assigned.
- L-Glutamate 1-semialdehyde ⇌ 5-Amino-4-oxopentanoate in the cytosol. glutamate-1-semialdehyde aminotransferase (EC 5.4.3.8), no gene assigned.
- 2 5-Amino-4-oxopentanoate → 2 H2O + H+ + Porphobilinogen in the cytosol. Porphobilinogen Synthase (EC 4.2.1.24), no gene assigned.
- H2O + 4 Porphobilinogen → Hydroxymethylbilane + 4 Ammonium in the cytosol. Hydroxymethylbilane Synthase (EC 2.5.1.61, 4.3.1.8), no gene assigned.
- Hydroxymethylbilane → H2O + Uroporphyrinogen III in the cytosol. Uroporphyrinogen-Iii Synthase (EC 4.2.1.75), no gene assigned.
- 4 H+ + Uroporphyrinogen III → 4 CO2 + Coproporphyrinogen III in the cytosol. Uroporphyrinogen Decarboxylase (Uroporphyrinogen Iii) (EC 4.1.1.37), no gene assigned.
- Coproporphyrinogen III + 2 H+ + O2 → 2 CO2 + 2 H2O + Protoporphyrinogen IX in the cytosol. Coproporphyrinogen Oxidase (O2 Required) (EC 1.3.3.3), encoded by SAG0094_RS113375.